Beta oxidation of di-unsaturated fatty acids (n-6) (mitochondrial) in Homo sapiens
Subsystem of model (SysBioChalmers/EnzymeConstrained_humanModels), a genome-scale metabolic model of Homo sapiens. It holds 19 reactions and 15 genes.

1. HMR_3275, EC 1.3.8.7, 1.3.8.8, 1.3.8.9, 1.3.99.-
   FAD + linoleoyl-CoA → FADH2 + trans,cis,cis-2,9,12-octadecatrienoyl-CoA  (mitochondria)
   Genes: ACADVL or ACADM or ACAD9
   Evidence: PMID 8973539, 10407780, 11356167

2. HMR_3277, EC 4.2.1.17
   H2O + trans,cis,cis-2,9,12-octadecatrienoyl-CoA → (3S)-3-hydroxylinoleoyl-CoA  (mitochondria)
   Genes: HADHA and EHHADH and ECHS1
   Evidence: PMID 9920399, 10407780, 7923814, 9568246

3. HMR_3278, EC 1.1.1.35, 1.1.1.211
   (3S)-3-hydroxylinoleoyl-CoA + NAD+ → 3-oxolinoleoyl-CoA + H+ + NADH  (mitochondria)
   Genes: HSD17B10 and HADHA and HADH
   Evidence: PMID 7846063

4. HMR_3279, EC 2.3.1.16, 1.1.1.211
   3-oxolinoleoyl-CoA + CoA → acetyl-CoA + cis,cis-palmito-7,10-dienoyl-CoA  (mitochondria)
   Genes: HADHA and HADHB and ACAA2
   Evidence: PMID 10407780, 9920399, 7923814, 9568246

5. HMR_3280, EC 1.3.8.7, 1.3.8.8, 1.3.8.9, 1.3.99.-
   cis,cis-palmito-7,10-dienoyl-CoA + FAD → FADH2 + trans,cis,cis-2,7,10-hexadecatrienoyl-CoA  (mitochondria)
   Genes: ACADVL or ACADM or ACAD9
   Evidence: PMID 8973539, 10407780, 11356167

6. HMR_3281, EC 4.2.1.17
   H2O + trans,cis,cis-2,7,10-hexadecatrienoyl-CoA → (3S)-3-hydroxy-cis,cis-palmito-7,10-dienoyl-CoA  (mitochondria)
   Genes: HADHA and EHHADH and ECHS1
   Evidence: PMID 9920399, 9568246, 7923814, 10407780, 7775433

7. HMR_3282, EC 1.1.1.35, 1.1.1.211
   (3S)-3-hydroxy-cis,cis-palmito-7,10-dienoyl-CoA + NAD+ → 3-oxo-cis,cis-7,10-hexadecadienoyl-CoA + H+ + NADH  (mitochondria)
   Genes: HSD17B10 and HADHA and HADH
   Evidence: PMID 10407780, 7775433

8. HMR_3283, EC 2.3.1.16, 1.1.1.211
   3-oxo-cis,cis-7,10-hexadecadienoyl-CoA + CoA → acetyl-CoA + cis,cis-myristo-5,8-dienoyl-CoA  (mitochondria)
   Genes: HADHA and HADHB and ACAA2
   Evidence: PMID 10407780, 9568246, 7923814, 9920399, 7775433

9. HMR_3284, EC 1.3.8.7, 1.3.8.8, 1.3.8.9, 1.3.99.-
   cis,cis-myristo-5,8-dienoyl-CoA + FAD → FADH2 + trans-2-cis,cis-5,8-tetradecatrienoyl-CoA  (mitochondria)
   Genes: ACADVL or ACADM or ACAD9
   Evidence: PMID 8973539, 10407780, 11356167

10. HMR_3285, EC 4.2.1.17
   H2O + trans-2-cis,cis-5,8-tetradecatrienoyl-CoA → 3(S)-hydroxy-(5Z,8Z)-tetradecadienoyl-CoA  (mitochondria)
   Genes: HADHA and EHHADH and ECHS1

11. HMR_3286, EC 1.1.1.35, 1.1.1.211
   3(S)-hydroxy-(5Z,8Z)-tetradecadienoyl-CoA + NAD+ → 3-oxo-cis,cis-5,8-tetradecadienoyl-CoA + H+ + NADH  (mitochondria)
   Genes: HSD17B10 and HADHA and HADH

12. HMR_3287, EC 2.3.1.16, 1.1.1.211
   3-oxo-cis,cis-5,8-tetradecadienoyl-CoA + CoA → acetyl-CoA + cis,cis-3,6-dodecadienoyl-CoA  (mitochondria)
   Genes: HADHA and HADHB and ACAA2

13. HMR_3288, EC 5.3.3.8, 5.3.3.-
   cis,cis-3,6-dodecadienoyl-CoA + FAD → FADH2 + trans,cis-lauro-2,6-dienoyl-CoA  (mitochondria)
   Genes: ECH1 or ECI1 or ECI2
   Evidence: PMID 10407780

14. HMR_3290, EC 4.2.1.17
   H2O + trans,cis-lauro-2,6-dienoyl-CoA → (3S)-3-hydroxydodec-cis-6-enoyl-CoA  (mitochondria)
   Genes: HADHA and EHHADH and ECHS1
   Evidence: PMID 9920399, 10407780, 7923814, 9568246

15. HMR_3292, EC 1.1.1.35, 1.1.1.211
   (3S)-3-hydroxydodec-cis-6-enoyl-CoA + NAD+ → 3-oxolaur-6-cis-enoyl-CoA + H+ + NADH  (mitochondria)
   Genes: HSD17B10 and HADHA and HADH

16. HMR_3293, EC 2.3.1.16, 1.1.1.211
   3-oxolaur-6-cis-enoyl-CoA + CoA → 4-cis-decenoyl-CoA + acetyl-CoA  (mitochondria)
   Genes: HADHA and HADHB and ACAA2
   Evidence: PMID 7923814, 9920399, 10407780, 9568246

17. HMR_3294, EC 1.3.8.7, 1.3.8.8, 1.3.8.9, 1.3.99.-
   4-cis-decenoyl-CoA + FAD → 2-trans-4-cis-decadienoyl-CoA + FADH2  (mitochondria)
   Genes: ACADVL or ACADM or ACAD9
   Evidence: PMID 8973539, 10407780, 11356167

18. 2, 4-Dienoyl Coenzyme A Reductase (NADPH) (HMR_3296), EC 1.3.1.34
   2-trans-4-cis-decadienoyl-CoA + NAD+ → H+ + NADH + trans-3-decenoyl-CoA  (mitochondria)
   Genes: DECR1 or DECR2
   Evidence: PMID 7775433, 11356164

19. HMR_3298, EC 5.3.3.8
   (2E)-decenoyl-CoA ⇌ trans-3-decenoyl-CoA  (mitochondria)
   Genes: ECI1 or ECI2
   Evidence: PMID 11356164, 7775433

Genes: ACADVL, ACADM, ACAD9, HADHA, EHHADH, ECHS1, HSD17B10, HADH, HADHB, ACAA2, ECH1, ECI1, ECI2, DECR1, DECR2